Terpenoid backbone biosynthesis in Clostridium stercorarium subsp. stercorarium (strain ATCC 35414 / DSM 8532 / NCIMB 11754)
Subsystem of Path2Models BMID000000142700, a genome-scale metabolic model of Clostridium stercorarium subsp. stercorarium (strain ATCC 35414 / DSM 8532 / NCIMB 11754). It holds 15 reactions and 12 genes.
The model assigns no subsystems; reactions are grouped by the KEGG pathway of their KEGG reaction, so a group may be only a fragment of its pathway. Arrows are two-way because the pipeline did not curate directions.

- H(+) + pyruvate + D-glyceraldehyde 3-phosphate <=> CO(2) + 1-deoxy-D-xylulose 5-phosphate(2-) in the intracellular. 1-Deoxy-D-xylulose-5-phosphate pyruvate-lyase (carboxylating) (EC 2.2.1.7), encoded by Clst_2151. KEGG R05636.
- H(+) + NADPH + 1-deoxy-D-xylulose 5-phosphate(2-) <=> 2-C-methyl-D-erythritol 4-phosphate(2-) + NADP(+) in the intracellular. 1-Deoxy-D-xylulose-5-phosphate isomeroreductase (EC 1.1.1.267), encoded by Clst_1380. KEGG R05688.
- H(+) + diphosphate(3-) + 4-CDP-2-C-methyl-D-erythritol(2-) <=> H(+) + 2-C-methyl-D-erythritol 4-phosphate(2-) + CTP(3-) in the intracellular. CTP: 2-C-Methyl-D-erythritol 4-phosphate cytidylyltransferase (EC 2.7.7.60), encoded by Clst_0148 or Clst_0259. KEGG R05633.
- Dimethylallyl diphosphate + H2O + NADP(+) <=> H(+) + NADPH + 1-hydroxy-2-methyl-2-(E)-butenyl 4-diphosphate in the intracellular. dimethyallyl diphosphate:NADP+ oxidoreductase (EC 1.17.1.2), encoded by Clst_1457. KEGG R07219.
- H(+) + 2-C-methyl-D-erythritol 2,4-cyclic diphosphate(2-) + 2 reduced ferredoxin <=> 2 oxidized ferredoxin + H2O + 1-hydroxy-2-methyl-2-(E)-butenyl 4-diphosphate in the intracellular. (E)-4-hydroxy-3-methylbut-2-en-1-yl-diphosphate:oxidized ferredoxin oxidoreductase (hydrating) (EC 1.17.7.1), encoded by Clst_1378. KEGG R08689.
- Dimethylallyl diphosphate + H2O + NAD(+) <=> H(+) + NADH(2-) + 1-hydroxy-2-methyl-2-(E)-butenyl 4-diphosphate in the intracellular. R08210 (EC 1.17.1.2), encoded by Clst_1457. KEGG R08210.
- H2O + NADP(+) + Isopentenyl diphosphate <=> H(+) + NADPH + 1-hydroxy-2-methyl-2-(E)-butenyl 4-diphosphate in the intracellular. isopentenyl-diphosphate:NAD(P)+ oxidoreductase (EC 1.17.1.2), encoded by Clst_1457. KEGG R05884.
- H2O + NAD(+) + Isopentenyl diphosphate <=> H(+) + NADH(2-) + 1-hydroxy-2-methyl-2-(E)-butenyl 4-diphosphate in the intracellular. isopentenyl-diphosphate:NAD+ oxidoreductase (EC 1.17.1.2), encoded by Clst_1457. KEGG R08209.
- H(+) + 4-CDP-2-C-methyl-D-erythritol 2-phosphate + ADP <=> 4-CDP-2-C-methyl-D-erythritol(2-) + ATP in the intracellular. ATP:4-(Cytidine 5'-diphospho)-2-C-methyl-D-erythritol 2-phosphotransferase (EC 2.7.1.148), encoded by Clst_0116. KEGG R05634.
- 4-CDP-2-C-methyl-D-erythritol 2-phosphate <=> 2-C-methyl-D-erythritol 2,4-cyclic diphosphate(2-) + CMP in the intracellular. 2-Phospho-4-(cytidine 5'-diphospho)-2-C-methyl-D-erythritol CMP-lyase (cyclizing) (EC 4.6.1.12), encoded by Clst_2204. KEGG R05637.
- Dimethylallyl diphosphate + Isopentenyl diphosphate <=> Geranyl diphosphate + diphosphate(3-) in the intracellular. GPPSYN-RXN (EC 2.5.1.1, 2.5.1.10, 2.5.1.29), encoded by Clst_2153. KEGG R01658.
- Geranyl diphosphate + Isopentenyl diphosphate <=> diphosphate(3-) + Farnesyl diphosphate in the intracellular. Geranyl-diphosphate:isopentenyl-diphosphate geranyltrans-transferase (EC 2.5.1.1, 2.5.1.10, 2.5.1.29), encoded by Clst_2153. KEGG R02003.
- Farnesyl diphosphate + 8 Isopentenyl diphosphate <=> 8 diphosphate(3-) + Undecaprenyl diphosphate in the intracellular. (2E,6E)-farnesyl-diphosphate:isopentenyl-diphosphate cistransferase (adding 8 isopentenyl units) (EC 2.5.1.31), encoded by Clst_1382. KEGG R06447.
- Farnesyl diphosphate + Isopentenyl diphosphate <=> diphosphate(3-) + Geranylgeranyl diphosphate in the intracellular. trans,trans-Farnesyl-diphosphate:isopentenyl-diphosphate farnesyltranstransferase (EC 2.5.1.29), encoded by Clst_2153. KEGG R02061.
- Farnesyl diphosphate + 4 Isopentenyl diphosphate <=> 4 diphosphate(3-) + all-trans-Heptaprenyl diphosphate in the intracellular. (2E,6E)-farnesyl-diphosphate:isopentenyl-diphosphate farnesyltranstransferase (adding 4 isopentenyl units) (EC 2.5.1.30), encoded by Clst_0744 or Clst_2487. KEGG R09247.

Genes: Clst_2151, Clst_1380, Clst_0148, Clst_0259, Clst_0116, Clst_2204, Clst_1378, Clst_1457, Clst_2153, Clst_1382, Clst_0744, Clst_2487